One carbon pool by folate in an organism or community that the file does not name
Subsystem of cobraModels (diCenzo-GC/S_meliloti_pSymA_swapping), a genome-scale metabolic model of an organism or community that the file does not name. It holds 9 reactions and 13 genes.
The model file names no subsystems; reactions are grouped by the subsystem or pathway that their identifiers have in BiGG, VMH, KEGG or MetaCyc, so a group may be only a fragment of its pathway.

reaction | equation | compartment | EC | gene rule | PMID
5-methyltetrahydrofolate:NADP+ oxidoreductase | NADP + 5-Methyltetrahydrofolate ⇌ NADPH + 5-10-Methylenetetrahydrofolate + H+ | cytosol | 1.5.1.20 | (smc01843 or smc04340) or ((smc01843 or smc04340)) | -
5,10-methylenetetrahydrofolate:NADP+ oxidoreductase | NADP + 5-10-Methylenetetrahydrofolate ⇌ NADPH + 5-10-Methenyltetrahydrofolate | cytosol | 1.5.1.5 | ((smc03059 or smc02604) and (smc03059 or smc02604)) or (((smc03059 or smc02604) and (smc03059 or smc02604))) | -
5,10-Methenyltetrahydrofolate 5-hydrolase(decyclizing) | H2O + 5-10-Methenyltetrahydrofolate ⇌ H+ + 10-Formyltetrahydrofolate | cytosol | 3.5.4.9 | (((smc03059 or smc02604) and (smc03059 or smc02604)) or smc02728) or ((((smc03059 or smc02604) and (smc03059 or smc02604)) or smc02728)) | -
Formate:tetrahydrofolate ligase (ADP-forming) | Tetrahydrofolate + ATP + Formate ⇌ Phosphate + ADP + 10-Formyltetrahydrofolate | cytosol | 6.3.4.3 | smc02728 or (smc02728) | -
L-Methionyl-tRNA formyltransferase | 10-Formyltetrahydrofolate + L-Methionyl-tRNA → Tetrahydrofolate + N-Formylmethionyl-tRNA | cytosol | 2.1.2.9 | smc01100 or smc01100 | -
5,6,7,8-Tetrahydrofolate:NADP+ oxidoreductase | NADP + Tetrahydrofolate ⇌ NADPH + H+ + Dihydrofolate | cytosol | 1.5.1.3 | ((Annotated_BL225C.CDS.11735 or smc04173 or smc01442 or smc02439) or smc00603) or (((smc04173 or smc01442 or smc02439) or smc00603)) | -
Dihydrofolate:NADP+ oxidoreductase | NADP + Dihydrofolate ⇌ NADPH + Folate + H+ | cytosol | 1.5.1.3 | ((Annotated_BL225C.CDS.11735 or smc04173 or smc01442 or smc02439) or smc00603) or (((smc04173 or smc01442 or smc02439) or smc00603)) | -
5-methyltetrahydrofolate:NAD+ oxidoreductase | NAD + 5-Methyltetrahydrofolate ⇌ NADH + 5-10-Methylenetetrahydrofolate + H+ | cytosol | 1.5.1.20 | (smc01843 or smc04340) or ((smc01843 or smc04340)) | -
5-Formyltetrahydrofolate cyclo-ligase (ADP-forming) | ATP + 5-Formyltetrahydrofolate → Phosphate + ADP + 5-10-Methenyltetrahydrofolate | cytosol | 6.3.3.2 | (smc03974 or smc02594) or ((smc03974 or smc02594)) | -